Pentose and glucuronate interconversions in an organism or community that the file does not name
Subsystem of Model Exported from COBRA Toolbox (WalhoutLab/eFPA), a genome-scale metabolic model of an organism or community that the file does not name. It holds 13 reactions and 79 genes.

1. RC00289, EC 2.7.7.9
   H+ + UTP + D-Glucose 1-phosphate <-> Diphosphate + UDPglucose  (cytoplasm)
   Genes: D1005.2 or K08E3.5

2. RC00286, EC 1.1.1.22
   2 Nicotinamide adenine dinucleotide + H2O + UDPglucose -> 3 H+ + 2 Nicotinamide adenine dinucleotide - reduced + UDP-D-glucuronate  (cytoplasm)
   Genes: sqv-4

3. RCC0053, EC 2.4.1.17, 3.2.1.31
   H2O + UDP-D-glucuronate -> H+ + UDP + D-Glucuronate  (cytoplasm)
   Genes: (C03A7.13 or C55H1.1 or F10D2.8 or F54C1.1 or H23N18.4 or K04A8.10 or ugt-1 or ugt-10 or ugt-11 or ugt-12 or ugt-13 or ugt-14 or ugt-15 or ugt-16 or ugt-17 or ugt-18 or ugt-19 or ugt-2 or ugt-20 or ugt-21 or ugt-22 or ugt-23 or ugt-24 or ugt-25 or ugt-26 or ugt-27 or ugt-29 or ugt-3 or ugt-30 or ugt-31 or ugt-32 or ugt-33 or ugt-34 or ugt-35 or ugt-36 or ugt-37 or ugt-38 or ugt-39 or ugt-4 or ugt-40 or ugt-41 or ugt-42 or ugt-43 or ugt-44 or ugt-45 or ugt-46 or ugt-47 or ugt-48 or ugt-49 or ugt-5 or ugt-50 or ugt-51 or ugt-52 or ugt-53 or ugt-54 or ugt-55 or ugt-56 or ugt-58 or ugt-59 or ugt-6 or ugt-60 or ugt-61 or ugt-62 or ugt-63 or ugt-64 or ugt-65 or ugt-7 or ugt-8 or ugt-9) and Y105E8B.9

4. RC01481, EC 1.1.1.19
   H+ + Nicotinamide adenine dinucleotide phosphate - reduced + D-Glucuronate <-> Nicotinamide adenine dinucleotide phosphate + L-Gulonate  (cytoplasm)
   Genes: unknown gene

5. RC02640, EC 1.1.1.45
   Nicotinamide adenine dinucleotide + L-Gulonate <-> H+ + Nicotinamide adenine dinucleotide - reduced + 3-Dehydro-L-gulonate  (cytoplasm)
   Genes: Y71F9B.9

6. RC01905, EC 4.1.1.34
   H+ + 3-Dehydro-L-gulonate -> CO2 + L-Xylulose  (cytoplasm)
   Genes: unknown gene

7. RC01904, EC 1.1.1.10
   H+ + Nicotinamide adenine dinucleotide phosphate - reduced + L-Xylulose <-> Nicotinamide adenine dinucleotide phosphate + Xylitol  (cytoplasm)
   Genes: dhs-21

8. RC01431, EC 1.1.1.21
   H+ + Nicotinamide adenine dinucleotide phosphate - reduced + D-Xylose <-> Nicotinamide adenine dinucleotide phosphate + Xylitol  (cytoplasm)
   Genes: Y39G8B.1

9. RC01896, EC 1.1.1.14
   Nicotinamide adenine dinucleotide + Xylitol <-> H+ + Nicotinamide adenine dinucleotide - reduced + D-Xylulose  (cytoplasm)
   Genes: R04B5.5 or R04B5.6

10. RC01639, EC 2.7.1.17
   ATP + D-Xylulose -> H+ + ADP + D-Xylulose 5-phosphate  (cytoplasm)
   Genes: R08D7.7

11. RC01903, EC 1.1.1.12
   Nicotinamide adenine dinucleotide + L-Arabinitol <-> H+ + Nicotinamide adenine dinucleotide - reduced + L-Xylulose  (cytoplasm)
   Genes: unknown gene

12. RC01758, EC 1.1.1.21
   H+ + Nicotinamide adenine dinucleotide - reduced + L-Arabinose <-> Nicotinamide adenine dinucleotide + L-Arabinitol  (cytoplasm)
   Genes: Y39G8B.1

13. RC01759, EC 1.1.1.21
   H+ + Nicotinamide adenine dinucleotide phosphate - reduced + L-Arabinose <-> Nicotinamide adenine dinucleotide phosphate + L-Arabinitol  (cytoplasm)
   Genes: Y39G8B.1

Genes: D1005.2, K08E3.5, sqv-4, C03A7.13, C55H1.1, F10D2.8, F54C1.1, H23N18.4, K04A8.10, ugt-1, ugt-10, ugt-11, ugt-12, ugt-13, ugt-14, ugt-15, ugt-16, ugt-17, ugt-18, ugt-19, ugt-2, ugt-20, ugt-21, ugt-22, ugt-23, ugt-24, ugt-25, ugt-26, ugt-27, ugt-29, ugt-3, ugt-30, ugt-31, ugt-32, ugt-33, ugt-34, ugt-35, ugt-36, ugt-37, ugt-38, ugt-39, ugt-4, ugt-40, ugt-41, ugt-42, ugt-43, ugt-44, ugt-45, ugt-46, ugt-47, ugt-48, ugt-49, ugt-5, ugt-50, ugt-51, ugt-52, ugt-53, ugt-54, ugt-55, ugt-56, ugt-58, ugt-59, ugt-6, ugt-60, ugt-61, ugt-62, ugt-63, ugt-64, ugt-65, ugt-7, ugt-8, ugt-9, Y105E8B.9, dhs-21, Y39G8B.1, R08D7.7, Y71F9B.9, R04B5.5, R04B5.6